# Monobactam biosynthesis - Bifidobacterium animalis subsp. lactis V9
KEGG pathway blv00261
Organism: Bifidobacterium animalis subsp. lactis V9 (Prokaryotes > Bacteria > Actinomycetota > Bifidobacterium)
The steps and any description are KEGG's general ones. This genome's genes are matched to them by orthology.
Class: Metabolism > Biosynthesis of other secondary metabolites

Monobactams are beta-lactam antibiotics containing a monocyclic beta-lactam nucleus, which is structurally different from penicillin and cephalosporin core structures with another fused ring. This diagram shows biosynthesis of nocardicin A, a naturally occurring monobactam, via the pentapeptide formed by condensation of L-4-hydroxyphenylglycine (L-pHPG), L-arginine and L-serine. Other naturally occurring monobactams are also shown but the biosynthetic pathway is not yet fully characterized. Sulfazecin and other 3-aminomonobactamic acid derivatives are derived from serine or threonine, and tabtoxinine-beta-lactam is a phytotoxin. Aztreonam, a synthetic monobactam originally isolated as SQ 26,180 from Chromobacterium violaceum, is the first clinically used monobactam.

## Reactions
- L-Aspartate => 4-Phospho-L-aspartate. ATP + L-Aspartate <=> ADP + 4-Phospho-L-aspartate (R00480, EC 2.7.2.4). Catalysed by aspartate kinase: BalV_0208.
- Pyruvate + L-Aspartate 4-semialdehyde => (2S,4S)-4-Hydroxy-2,3,4,5-tetrahydrodipicolinate. L-Aspartate 4-semialdehyde + Pyruvate <=> (2S,4S)-4-Hydroxy-2,3,4,5-tetrahydrodipicolinate + H2O (R10147, EC 4.3.3.7). Catalysed by 4-hydroxy-tetrahydrodipicolinate synthase: BalV_1286.
- (2S,4S)-4-Hydroxy-2,3,4,5-tetrahydrodipicolinate => 2,3,4,5-Tetrahydrodipicolinate. 2,3,4,5-Tetrahydrodipicolinate + NAD+ + H2O <=> (2S,4S)-4-Hydroxy-2,3,4,5-tetrahydrodipicolinate + NADH + H+ (R04198, EC 1.17.1.8). Catalysed by 4-hydroxy-tetrahydrodipicolinate reductase: BalV_1287.
- (2S,4S)-4-Hydroxy-2,3,4,5-tetrahydrodipicolinate => 2,3,4,5-Tetrahydrodipicolinate. 2,3,4,5-Tetrahydrodipicolinate + NADP+ + H2O <=> (2S,4S)-4-Hydroxy-2,3,4,5-tetrahydrodipicolinate + NADPH + H+ (R04199, EC 1.17.1.8). Catalysed by 4-hydroxy-tetrahydrodipicolinate reductase: BalV_1287.

## Other genes on the map
- BalV_0210: aspartate-semialdehyde dehydrogenase [K00133; EC 1.2.1.11]
